A KEGG organism pathway
Organism: Microbacterium resistens (Prokaryotes > Bacteria > Actinomycetota > Microbacterium) (part 6 of 7)
The steps and any description are KEGG's general ones. This genome's genes are matched to them by orthology.

Further reactions:
  3-Methyl-2-oxobutanoic acid <=> [Dihydrolipoyllysine-residue (2-methylpropanoyl)transferase] S-(2-methylpropanoyl)dihydrolipoyllysine. 3-Methyl-2-oxobutanoic acid + Enzyme N6-(lipoyl)lysine <=> [Dihydrolipoyllysine-residue (2-methylpropanoyl)transferase] S-(2-methylpropanoyl)dihydrolipoyllysine + CO2 (R01701, EC 1.2.4.4). Catalysed by 2-oxoisovalerate dehydrogenase E1 component subunit alpha: pdhA, K8F61_14070; 2-oxoisovalerate dehydrogenase E1 component subunit beta: K8F61_03890, K8F61_14075.
  2-Oxobutanoate <=> 2-(alpha-Hydroxypropyl)thiamine diphosphate. 2-Oxobutanoate + Thiamin diphosphate <=> 2-(alpha-Hydroxypropyl)thiamine diphosphate + CO2 (R10996, EC 1.2.4.4). Catalysed by 2-oxoisovalerate dehydrogenase E1 component subunit alpha: pdhA, K8F61_14070; 2-oxoisovalerate dehydrogenase E1 component subunit beta: K8F61_03890, K8F61_14075.
  2-(alpha-Hydroxypropyl)thiamine diphosphate <=> Enzyme N6-(S-propyldihydrolipoyl)lysine. 2-(alpha-Hydroxypropyl)thiamine diphosphate + Enzyme N6-(lipoyl)lysine <=> Enzyme N6-(S-propyldihydrolipoyl)lysine + Thiamin diphosphate (R10997, EC 1.2.4.4). Catalysed by 2-oxoisovalerate dehydrogenase E1 component subunit alpha: pdhA, K8F61_14070; 2-oxoisovalerate dehydrogenase E1 component subunit beta: K8F61_03890, K8F61_14075.
  (S)-3-Methyl-2-oxopentanoic acid <=> L-Isoleucine. L-Isoleucine + NAD+ + H2O <=> (S)-3-Methyl-2-oxopentanoic acid + Ammonia + NADH + H+ (R02196, EC 1.4.1.9). Catalysed by leucine dehydrogenase: K8F61_01955.
  (S)-3-Methyl-2-oxopentanoic acid <=> [Dihydrolipoyllysine-residue (2-methylpropanoyl)transferase] S-(2-methylbutanoyl)dihydrolipoyllysine. (S)-3-Methyl-2-oxopentanoic acid + Enzyme N6-(lipoyl)lysine <=> [Dihydrolipoyllysine-residue (2-methylpropanoyl)transferase] S-(2-methylbutanoyl)dihydrolipoyllysine + CO2 (R04225, EC 1.2.4.4). Catalysed by 2-oxoisovalerate dehydrogenase E1 component subunit alpha: pdhA, K8F61_14070; 2-oxoisovalerate dehydrogenase E1 component subunit beta: K8F61_03890, K8F61_14075.
  (S)-2-Methylbutanoyl-CoA <=> [Dihydrolipoyllysine-residue (2-methylpropanoyl)transferase] S-(2-methylbutanoyl)dihydrolipoyllysine. (S)-2-Methylbutanoyl-CoA + Enzyme N6-(dihydrolipoyl)lysine <=> CoA + [Dihydrolipoyllysine-residue (2-methylpropanoyl)transferase] S-(2-methylbutanoyl)dihydrolipoyllysine (R03174, EC 2.3.1.168). Catalysed by 2-oxoisovalerate dehydrogenase E2 component (dihydrolipoyl transacylase): K8F61_03895, K8F61_14080.
  D-Fructose <=> D-Fructose 6-phosphate. ATP + D-Fructose <=> ADP + D-Fructose 6-phosphate (R00760, EC 2.7.1.4). Catalysed by fructokinase: K8F61_01900, K8F61_09880.
  D-Fructose 1-phosphate <=> Glycerone phosphate. D-Fructose 1-phosphate <=> Glycerone phosphate + D-Glyceraldehyde (R02568, EC 4.1.2.13). Catalysed by fructose-bisphosphate aldolase, class II: fbaA, K8F61_12860.
  alpha-D-Glucose <=> beta-D-Glucose (R01602, EC 5.1.3.3). Catalysed by aldose 1-epimerase: K8F61_11595.
  beta-D-Glucose <=> beta-D-Glucose 6-phosphate. ATP + beta-D-Glucose <=> ADP + beta-D-Glucose 6-phosphate (R01600, EC 2.7.1.2). Catalysed by glucokinase: K8F61_08835, K8F61_12090, K8F61_12140, K8F61_12245, K8F61_12870, K8F61_14975.
  beta-D-Glucose <=> beta-D-Glucose 6-phosphate. Polyphosphate + beta-D-Glucose <=> Polyphosphate + beta-D-Glucose 6-phosphate (R02187, EC 2.7.1.63). Catalysed by polyphosphate glucokinase: K8F61_04885.
  CTP <=> CMP. CTP + H2O <=> CMP + Diphosphate (R00515, EC 3.6.1.-). Catalysed by nucleoside triphosphate pyrophosphatase: K8F61_08105.
  CMP <=> Cytidine. CMP + H2O <=> Cytidine + Orthophosphate (R00511, EC 3.1.3.5). Catalysed by 5'-nucleotidase: K8F61_17910; 5'-nucleotidase: K8F61_14995.
  Cytidine <=> Uridine. Cytidine + H2O <=> Uridine + Ammonia (R01878, EC 3.5.4.5). Catalysed by cytidine deaminase: K8F61_08230.
  CDP <=> CMP. ATP + CMP <=> ADP + CDP (R00512, EC 2.7.4.25). Catalysed by CMP/dCMP kinase: cmk (K8F61_01945).
  dCTP <=> dUTP. dCTP + H2O <=> dUTP + Ammonia (R02325, EC 3.5.4.13). Catalysed by dCTP deaminase: dcd (K8F61_14540).
  dUDP <=> dUMP. ATP + dUMP <=> ADP + dUDP (R02098, EC 2.7.4.9). Catalysed by dTMP kinase: tmk.
  Cadaverine <=> 5-Aminopentanal. Cadaverine + H2O + Oxygen <=> 5-Aminopentanal + Ammonia + Hydrogen peroxide (R06740, EC 1.4.3.21). Catalysed by primary-amine oxidase: K8F61_06340, K8F61_08415.
  L-Serine <=> D-Serine (R00589, EC 5.1.1.10). Catalysed by amino-acid racemase: K8F61_03635.
  L-Serine <=> Dehydroalanine. L-Serine <=> Dehydroalanine + H2O (R00590, EC 4.3.1.17). Catalysed by L-serine dehydratase: K8F61_10500.
  L-Serine <=> L-Cysteine. L-Serine + Hydrogen sulfide <=> L-Cysteine + H2O (R00891, EC 4.2.1.22). Catalysed by cystathionine beta-synthase: K8F61_04860.
  L-Serine <=> 5,10-Methylenetetrahydromethanopterin. L-Serine + 5,6,7,8-Tetrahydromethanopterin <=> 5,10-Methylenetetrahydromethanopterin + Glycine + H2O (R09099, EC 2.1.2.1). Catalysed by glycine hydroxymethyltransferase: K8F61_08775.
  D-Glycerate <=> 2-Hydroxy-3-oxopropanoate. D-Glycerate + NAD+ <=> 2-Hydroxy-3-oxopropanoate + NADH + H+ (R01745, EC 1.1.1.60). Catalysed by 2-hydroxy-3-oxopropionate reductase: K8F61_18225.
  D-Glycerate <=> 2-Hydroxy-3-oxopropanoate. D-Glycerate + NADP+ <=> 2-Hydroxy-3-oxopropanoate + NADPH + H+ (R01747, EC 1.1.1.60). Catalysed by 2-hydroxy-3-oxopropionate reductase: K8F61_18225.
  Chitobiose <=> N-Acetyl-D-glucosamine. Chitobiose + H2O <=> 2 N-Acetyl-D-glucosamine (R00022, EC 3.2.1.52). Catalysed by beta-N-acetylhexosaminidase: K8F61_09905; hexosaminidase: K8F61_08800, K8F61_15135.
  Uroporphyrinogen I <=> Coproporphyrinogen I. Uroporphyrinogen I <=> Coproporphyrinogen I + 4 CO2 (R04972, EC 4.1.1.37). Catalysed by uroporphyrinogen decarboxylase: hemE.
  Heme <=> Heme O. Heme + H2O + trans,trans-Farnesyl diphosphate <=> Heme O + Diphosphate (R07411, EC 2.5.1.141). Catalysed by heme o synthase: K8F61_03705.
  Heme O <=> Heme A. Heme O + H2O + 2 Acceptor <=> Heme A + 2 Reduced acceptor (R07412, EC 1.17.99.9). Catalysed by heme a synthase: K8F61_03740.
  Heme <=> Biliverdin. Heme + 6 Reduced ferredoxin + 3 Oxygen + 6 H+ <=> Biliverdin + Fe2+ + CO + 6 Oxidized ferredoxin + 3 H2O (R11579, EC 1.14.15.20). Catalysed by heme oxygenase (biliverdin-producing, ferredoxin): K8F61_14170.
  Hydroxyproline <=> L-1-Pyrroline-3-hydroxy-5-carboxylate. Hydroxyproline + NAD+ <=> L-1-Pyrroline-3-hydroxy-5-carboxylate + NADH + H+ (R03291, EC 1.5.1.2). Catalysed by pyrroline-5-carboxylate reductase: proC.
  Hydroxyproline <=> L-1-Pyrroline-3-hydroxy-5-carboxylate. Hydroxyproline + NADP+ <=> L-1-Pyrroline-3-hydroxy-5-carboxylate + NADPH + H+ (R03293, EC 1.5.1.2). Catalysed by pyrroline-5-carboxylate reductase: proC.
  alpha-D-Ribose 1-phosphate <=> D-Ribose 5-phosphate (R01057, EC 5.4.2.2). Catalysed by phosphoglucomutase: pgm.
  UMP <=> UTP. UTP + H2O <=> UMP + Diphosphate (R00662, EC 3.6.1.-). Catalysed by nucleoside triphosphate pyrophosphatase: K8F61_08105.
  UMP <=> Uridine. UMP + H2O <=> Uridine + Orthophosphate (R00963, EC 3.1.3.5). Catalysed by 5'-nucleotidase: K8F61_17910; 5'-nucleotidase: K8F61_14995.
  UMP <=> Uracil. UMP + Diphosphate <=> Uracil + 5-Phospho-alpha-D-ribose 1-diphosphate (R00966, EC 2.4.2.9). Catalysed by uracil phosphoribosyltransferase: upp (K8F61_10225); pyrimidine operon attenuation protein / uracil phosphoribosyltransferase: pyrR (K8F61_04390).
  Thiamin diphosphate <=> Thiamin monophosphate. Thiamin diphosphate + H2O <=> Thiamin monophosphate + Orthophosphate (R00615, EC 3.6.1.-). Catalysed by ribosome biogenesis GTPase / thiamine phosphate phosphatase: rsgA.
  Thiamin diphosphate <=> Thiamin triphosphate. Thiamin diphosphate + ADP <=> Thiamin triphosphate + AMP (R11319, EC 2.7.4.3). Catalysed by adenylate kinase: K8F61_17655.
  1-Phosphatidyl-D-myo-inositol <=> Inositol 1-phosphate. 1-Phosphatidyl-D-myo-inositol + H2O <=> Inositol 1-phosphate + 1,2-Diacyl-sn-glycerol (R03332, EC 3.1.4.3). Catalysed by phospholipase C: K8F61_13700.
  Inositol 1-phosphate <=> myo-Inositol. Inositol 1-phosphate + H2O <=> myo-Inositol + Orthophosphate (R01185, EC 3.1.3.25). Catalysed by myo-inositol-1(or 4)-monophosphatase: K8F61_09690.
  2,4,6/3,5-Pentahydroxycyclohexanone <=> 3D-3,5/4-Trihydroxycyclohexane-1,2-dione. 2,4,6/3,5-Pentahydroxycyclohexanone <=> 3D-3,5/4-Trihydroxycyclohexane-1,2-dione + H2O (R02782, EC 4.2.1.44). Catalysed by inosose dehydratase: K8F61_15345.
  3D-3,5/4-Trihydroxycyclohexane-1,2-dione <=> 5-Deoxy-D-glucuronate. 3D-3,5/4-Trihydroxycyclohexane-1,2-dione + H2O <=> 5-Deoxy-D-glucuronate (R08603, EC 3.7.1.22). Catalysed by 3D-(3,5/4)-trihydroxycyclohexane-1,2-dione acylhydrolase (decyclizing): iolD (K8F61_15405).
  5-Deoxy-D-glucuronate <=> 2-Deoxy-5-keto-D-gluconic acid (R08503, EC 5.3.1.30). Catalysed by 5-deoxy-glucuronate isomerase: iolB (K8F61_15400).
  Menaquinone <=> Menaquinol. Menaquinone + H+ + NADH <=> Menaquinol + NAD+ (R02964, EC 1.6.5.2). Catalysed by NAD(P)H dehydrogenase (quinone): K8F61_10685.
  2-Polyprenyl-6-methoxy-1,4-benzoquinone <=> 2-Polyprenyl-3-methyl-6-methoxy-1,4-benzoquinone. 2-Polyprenyl-6-methoxy-1,4-benzoquinone + S-Adenosyl-L-methionine <=> 2-Polyprenyl-3-methyl-6-methoxy-1,4-benzoquinone + S-Adenosyl-L-homocysteine (R08774). Catalysed by demethylmenaquinone methyltransferase / 2-methoxy-6-polyprenyl-1,4-benzoquinol methylase: K8F61_16975.
  Links Ubiquinol and Ubiquinone. 2 Ubiquinol + Oxygen + 4 H+ <=> 2 Ubiquinone + 2 H2O + 4 H+ (R11325, EC 7.1.1.7). Catalysed by cytochrome bd ubiquinol oxidase subunit I: K8F61_16465; cytochrome bd ubiquinol oxidase subunit II: cydB (K8F61_16470).
  meso-2,6-Diaminoheptanedioate <=> UDP-N-acetylmuramoyl-L-alanyl-gamma-D-glutamyl-meso-2,6-diaminopimelate. ATP + UDP-N-acetylmuramoyl-L-alanyl-D-glutamate + meso-2,6-Diaminoheptanedioate <=> ADP + Orthophosphate + UDP-N-acetylmuramoyl-L-alanyl-gamma-D-glutamyl-meso-2,6-diaminopimelate (R02788, EC 6.3.2.13). Catalysed by UDP-N-acetylmuramoyl-L-alanyl-D-glutamate--2,6-diaminopimelate ligase: K8F61_00425.
  UDP-N-acetylmuramoyl-L-alanyl-gamma-D-glutamyl-meso-2,6-diaminopimelate <=> UDP-N-acetylmuramoyl-L-alanyl-D-glutamyl-6-carboxy-L-lysyl-D-alanyl-D-alanine. ATP + UDP-N-acetylmuramoyl-L-alanyl-gamma-D-glutamyl-meso-2,6-diaminopimelate + D-Alanyl-D-alanine <=> ADP + Orthophosphate + UDP-N-acetylmuramoyl-L-alanyl-D-glutamyl-6-carboxy-L-lysyl-D-alanyl-D-alanine (R04617, EC 6.3.2.10). Catalysed by UDP-N-acetylmuramoyl-tripeptide--D-alanyl-D-alanine ligase: K8F61_02465.
  UDP-N-acetylmuramoyl-L-alanyl-D-glutamyl-6-carboxy-L-lysyl-D-alanyl-D-alanine <=> Undecaprenyl-diphospho-N-acetylmuramoyl-L-alanyl-D-glutamyl-meso-2,6-diaminopimeloyl-D-alanyl-D-alanine. UDP-N-acetylmuramoyl-L-alanyl-D-glutamyl-6-carboxy-L-lysyl-D-alanyl-D-alanine + di-trans,poly-cis-Undecaprenyl phosphate <=> UMP + Undecaprenyl-diphospho-N-acetylmuramoyl-L-alanyl-D-glutamyl-meso-2,6-diaminopimeloyl-D-alanyl-D-alanine (R05630, EC 2.7.8.13). Catalysed by phospho-N-acetylmuramoyl-pentapeptide-transferase: mraY (K8F61_02470).
  Undecaprenyl-diphospho-N-acetylmuramoyl-L-alanyl-D-glutamyl-meso-2,6-diaminopimeloyl-D-alanyl-D-alanine <=> Undecaprenyl-diphospho-N-acetylmuramoyl-(N-acetylglucosamine)-L-alanyl-D-glutamyl-meso-2,6-diaminopimeloyl-D-alanyl-D-alanine. Undecaprenyl-diphospho-N-acetylmuramoyl-L-alanyl-D-glutamyl-meso-2,6-diaminopimeloyl-D-alanyl-D-alanine + UDP-N-acetyl-alpha-D-glucosamine <=> Undecaprenyl-diphospho-N-acetylmuramoyl-(N-acetylglucosamine)-L-alanyl-D-glutamyl-meso-2,6-diaminopimeloyl-D-alanyl-D-alanine + UDP (R05032, EC 2.4.1.227). Catalysed by UDP-N-acetylglucosamine--N-acetylmuramyl-(pentapeptide) pyrophosphoryl-undecaprenol N-acetylglucosamine transferase: K8F61_02485.
  Sucrose <=> D-Glucose + D-Fructose. Sucrose + H2O <=> D-Fructose + D-Glucose (R00801, EC 3.2.1.20). Catalysed by alpha-glucosidase: K8F61_11860.
  UDP-glucose <=> alpha,alpha'-Trehalose 6-phosphate. UDP-glucose + alpha-D-Glucose 6-phosphate <=> UDP + alpha,alpha'-Trehalose 6-phosphate (R02737, EC 2.4.1.15). Catalysed by trehalose 6-phosphate synthase: K8F61_06620.
  alpha,alpha'-Trehalose 6-phosphate <=> alpha,alpha-Trehalose. alpha,alpha'-Trehalose 6-phosphate + H2O <=> alpha,alpha-Trehalose + Orthophosphate (R02778, EC 3.1.3.12). Catalysed by trehalose 6-phosphate phosphatase: otsB (K8F61_06605).
  Cellobiose <=> D-Glucose. Cellobiose + H2O <=> 2 D-Glucose (R00306, EC 3.2.1.21). Catalysed by beta-glucosidase: K8F61_09045, K8F61_15305, K8F61_16235; beta-glucosidase: K8F61_00550, K8F61_11835.
  Cellodextrin <=> Cellobiose. Cellodextrin + (n-2) H2O <=> (n-2) D-Glucose + Cellobiose (R02887, EC 3.2.1.21). Catalysed by beta-glucosidase: K8F61_09045, K8F61_15305, K8F61_16235; beta-glucosidase: K8F61_00550, K8F61_11835.
  beta-D-Glucoside <=> D-Glucose. beta-D-Glucoside + H2O <=> D-Glucose + ROH (R03527, EC 3.2.1.21). Catalysed by beta-glucosidase: K8F61_09045, K8F61_15305, K8F61_16235; beta-glucosidase: K8F61_00550, K8F61_11835.
  D-Glucuronolactone <=> D-Glucarate. D-Glucuronolactone + NAD+ + 2 H2O <=> D-Glucarate + NADH + H+ (R02957, EC 1.2.1.3). Catalysed by aldehyde dehydrogenase (NAD+): K8F61_02860.
  2,5-Dioxopentanoate <=> 2-Oxoglutarate. 2,5-Dioxopentanoate + NAD+ + H2O <=> 2-Oxoglutarate + NADH + H+ (R11768, EC 1.2.1.-). Catalysed by alpha-ketoglutaric semialdehyde dehydrogenase: K8F61_06310.
  L-Xylulose <=> L-Xylulose 1-phosphate. ATP + L-Xylulose <=> ADP + L-Xylulose 1-phosphate (R01902, EC 2.7.1.5). Catalysed by rhamnulokinase: K8F61_10780.
  O-Succinyl-L-homoserine <=> 2-Oxobutanoate. O-Succinyl-L-homoserine + H2O <=> 2-Oxobutanoate + Succinate + Ammonia (R00999, EC 2.5.1.48). Catalysed by cystathionine gamma-synthase: K8F61_04865.
  O-Succinyl-L-homoserine <=> L-Homocysteine. O-Succinyl-L-homoserine + Hydrogen sulfide <=> L-Homocysteine + Succinate (R01288, EC 2.5.1.48). Catalysed by cystathionine gamma-synthase: K8F61_04865.
  Indole-3-acetaldehyde <=> Indole-3-acetate. Indole-3-acetaldehyde + NAD+ + H2O <=> Indole-3-acetate + NADH + H+ (R02678, EC 1.2.1.3). Catalysed by aldehyde dehydrogenase (NAD+): K8F61_02860.
  (Indol-3-yl)acetamide <=> Indole-3-acetate. (Indol-3-yl)acetamide + H2O <=> Indole-3-acetate + Ammonia (R03096, EC 3.5.1.4). Catalysed by amidase: K8F61_11770.
  3-Indoleacetonitrile <=> Indole-3-acetate. 3-Indoleacetonitrile + 2 H2O <=> Indole-3-acetate + Ammonia (R03093, EC 3.5.5.1). Catalysed by nitrilase: K8F61_16025.
  L-Formylkynurenine <=> Formylanthranilate. L-Formylkynurenine + H2O <=> Formylanthranilate + L-Alanine (R03936, EC 3.7.1.3). Catalysed by kynureninase: K8F61_16675.
  Anthranilate <=> L-Kynurenine. L-Kynurenine + H2O <=> Anthranilate + L-Alanine (R00987, EC 3.7.1.3). Catalysed by kynureninase: K8F61_16675.
  3-Hydroxyanthranilate <=> Cinnavalininate. 2 3-Hydroxyanthranilate + 4 Oxygen <=> Cinnavalininate + 2 Superoxide + 2 Hydrogen peroxide + 2 H+ (R02670, EC 1.11.1.21). Catalysed by catalase-peroxidase: katG.
  Nicotinate D-ribonucleotide <=> Nicotinate. Nicotinate D-ribonucleotide + Diphosphate + ADP + Orthophosphate <=> Nicotinate + 5-Phospho-alpha-D-ribose 1-diphosphate + ATP + H2O + H+ (R01724, EC 6.3.4.21). Catalysed by nicotinate phosphoribosyltransferase: K8F61_01585.
  Nicotinate <=> Nicotinamide. Nicotinamide + H2O <=> Nicotinate + Ammonia (R01268, EC 3.5.1.19). Catalysed by nicotinamidase/pyrazinamidase: K8F61_18660.
  Nicotinate D-ribonucleotide <=> Deamino-NAD+. Deamino-NAD+ + H2O <=> AMP + Nicotinate D-ribonucleotide (R03004, EC 3.6.1.22). Catalysed by NAD+ diphosphatase: nudC (K8F61_01470).
  Nicotinate D-ribonucleotide <=> Nicotinate D-ribonucleoside. Nicotinate D-ribonucleotide + H2O <=> Nicotinate D-ribonucleoside + Orthophosphate (R03346, EC 3.1.3.5). Catalysed by 5'-nucleotidase: K8F61_17910; 5'-nucleotidase: K8F61_14995.
  Nicotinate D-ribonucleoside <=> Nicotinate. Nicotinate D-ribonucleoside + Orthophosphate <=> Nicotinate + alpha-D-Ribose 1-phosphate + H+ (R02295, EC 2.4.2.1). Catalysed by purine-nucleoside phosphorylase: K8F61_08125.
  NAD+ <=> NADP+. ATP + NAD+ <=> ADP + NADP+ (R00104, EC 2.7.1.23). Catalysed by NAD+ kinase: K8F61_01890.
  NAD+ <=> NADP+. NADPH + NAD+ + H+ <=> NADP+ + NADH + H+ (R13176, EC 7.1.1.1). Catalysed by proton-translocating NAD(P)+ transhydrogenase subunit alpha: K8F61_16000; proton-translocating NAD(P)+ transhydrogenase subunit beta: pntB (K8F61_16005).
  dGDP <=> dGTP. dGTP + Pyruvate <=> dGDP + Phosphoenolpyruvate (R01858, EC 2.7.1.40). Catalysed by pyruvate kinase: pyk.
  dGDP <=> dGMP. ATP + dGMP <=> ADP + dGDP (R02090, EC 2.7.4.8). Catalysed by guanylate kinase: gmk.
  dCDP <=> dCMP. ATP + dCMP <=> ADP + dCDP (R01665, EC 2.7.4.25). Catalysed by CMP/dCMP kinase: cmk.
  4-Methyl-2-oxopentanoate <=> L-Leucine. L-Leucine + H2O + NAD+ <=> 4-Methyl-2-oxopentanoate + Ammonia + NADH + H+ (R01088, EC 1.4.1.9). Catalysed by leucine dehydrogenase: K8F61_01955.
  Links Enzyme N6-(lipoyl)lysine + 4-Methyl-2-oxopentanoate and [Dihydrolipoyllysine-residue (2-methylpropanoyl)transferase] S-(3-methylbutanoyl)dihydrolipoyllysine. 4-Methyl-2-oxopentanoate + Enzyme N6-(lipoyl)lysine <=> [Dihydrolipoyllysine-residue (2-methylpropanoyl)transferase] S-(3-methylbutanoyl)dihydrolipoyllysine + CO2 (R01702, EC 1.2.4.4). Catalysed by 2-oxoisovalerate dehydrogenase E1 component subunit alpha: pdhA, K8F61_14070; 2-oxoisovalerate dehydrogenase E1 component subunit beta: K8F61_03890, K8F61_14075.
  L-Alanine <=> Pyruvate. L-Alanine + NAD+ + H2O <=> Pyruvate + Ammonia + NADH + H+ (R00396, EC 1.4.1.1). Catalysed by alanine dehydrogenase: ald (K8F61_10610).
  L-Alanine <=> D-Alanine (R00401, EC 5.1.1.1). Catalysed by alanine racemase: K8F61_04770, K8F61_04775, alr (K8F61_12780), alr (K8F61_17795).
  4-Guanidinobutanamide <=> 4-Guanidinobutanoate. 4-Guanidinobutanamide + H2O <=> 4-Guanidinobutanoate + Ammonia (R03180, EC 3.5.1.4). Catalysed by amidase: K8F61_11770.
  L-Arginine <=> D-Arginine (R00567, EC 5.1.1.10). Catalysed by amino-acid racemase: K8F61_03635.
  Indole <=> L-Tryptophan. L-Serine + Indole <=> L-Tryptophan + H2O (R00674, EC 4.2.1.20). Catalysed by tryptophan synthase alpha chain: K8F61_00325, trpA; tryptophan synthase beta chain: trpB.
  Pyridoxal phosphate <=> Pyridoxamine phosphate. Pyridoxamine phosphate + H2O + Oxygen <=> Pyridoxal phosphate + Ammonia + Hydrogen peroxide (R00277, EC 1.4.3.5). Catalysed by pyridoxamine 5'-phosphate oxidase: K8F61_01980.
  Pyridoxamine phosphate <=> Pyridoxamine. ATP + Pyridoxamine <=> ADP + Pyridoxamine phosphate (R02493, EC 2.7.1.35). Catalysed by pyridoxine kinase: pdxY.
  D-Gluconic acid <=> 6-Phospho-D-gluconate. ATP + D-Gluconic acid <=> ADP + 6-Phospho-D-gluconate (R01737, EC 2.7.1.12). Catalysed by gluconokinase: K8F61_12490.
  O-Phospho-L-serine <=> L-Cysteine. O-Phospho-L-serine + Hydrogen sulfide <=> L-Cysteine + Orthophosphate (R07274, EC 2.5.1.47). Catalysed by cysteine synthase: cysK.
  Androsta-1,4-diene-3,17-dione <=> 9alpha-Hydroxyandrosta-1,4-diene-3,17-dione. Androsta-1,4-diene-3,17-dione + 2 Reduced ferredoxin + 2 H+ + Oxygen <=> 9alpha-Hydroxyandrosta-1,4-diene-3,17-dione + 2 Oxidized ferredoxin + H2O (R09860, EC 1.14.15.30). Catalysed by 3-ketosteroid 9alpha-monooxygenase subunit B: K8F61_04990.
  3-[(3aS,4S,7aS)-7a-Methyl-1,5-dioxo-octahydro-1H-inden-4-yl]propanoate <=> 3-[(3aS,4S,7aS)-7a-Methyl-1,5-dioxo-octahydro-1H-inden-4-yl]propanoyl-CoA. ATP + 3-[(3aS,4S,7aS)-7a-Methyl-1,5-dioxo-octahydro-1H-inden-4-yl]propanoate + CoA <=> AMP + Diphosphate + 3-[(3aS,4S,7aS)-7a-Methyl-1,5-dioxo-octahydro-1H-inden-4-yl]propanoyl-CoA (R10769, EC 6.2.1.41). Catalysed by HIP---CoA ligase: K8F61_15875.
  Thymine <=> Thymidine. Thymidine + Orthophosphate <=> Thymine + 2-Deoxy-D-ribose 1-phosphate (R01570, EC 2.4.2.4). Catalysed by thymidine phosphorylase: K8F61_08225.
  Thymidine <=> dTMP. ATP + Thymidine <=> ADP + dTMP (R01567, EC 2.7.1.21). Catalysed by thymidine kinase: K8F61_18380.
  dTTP <=> dTMP. dTTP + H2O <=> dTMP + Diphosphate (R11323, EC 3.6.1.-). Catalysed by nucleoside triphosphate pyrophosphatase: K8F61_08105.
  Thymidine <=> dTMP. dTMP + H2O <=> Thymidine + Orthophosphate (R01569, EC 3.1.3.5). Catalysed by 5'-nucleotidase: K8F61_17910; 5'-nucleotidase: K8F61_14995.
  3-Oxopimeloyl-CoA <=> Glutaryl-CoA. 3-Oxopimeloyl-CoA + CoA <=> Glutaryl-CoA + Acetyl-CoA (R05586, EC 2.3.1.16). Catalysed by acetyl-CoA acyltransferase: K8F61_15945, K8F61_04670, K8F61_15705.
  Biotin <=> Biotinyl-5'-AMP. ATP + Biotin <=> Diphosphate + Biotinyl-5'-AMP (R01074, EC 6.3.4.15). Catalysed by BirA family transcriptional regulator, biotin operon repressor / biotin---[acetyl-CoA-carboxylase] ligase: K8F61_08065.
  Biotinyl-5'-AMP <=> Holo-[carboxylase]. Biotinyl-5'-AMP + Apo-[carboxylase] <=> AMP + Holo-[carboxylase] (R05145, EC 6.3.4.15). Catalysed by BirA family transcriptional regulator, biotin operon repressor / biotin---[acetyl-CoA-carboxylase] ligase: K8F61_08065.
  (S)-Ureidoglycine <=> (S)-Ureidoglycolate. (S)-Ureidoglycine + H2O <=> (S)-Ureidoglycolate + Ammonia (R05554, EC 3.5.3.26). Catalysed by (S)-ureidoglycine aminohydrolase: K8F61_18215.
  HCO3- <=> CO2. HCO3- + H+ <=> CO2 + H2O (R10092, EC 4.2.1.1). Catalysed by carbonic anhydrase: K8F61_01010.
  ADP-glucose <=> alpha-Maltose 1-phosphate. ADP-glucose + D-Glucose 1-phosphate <=> ADP + alpha-Maltose 1-phosphate (R11530, EC 2.4.1.342). Catalysed by alpha-maltose-1-phosphate synthase: glgA (K8F61_03845).
  alpha-Maltose 1-phosphate <=> Amylose. alpha-Maltose 1-phosphate + Amylose(n) <=> Orthophosphate + Amylose(n+2) (R09994, EC 2.4.99.16). Catalysed by starch synthase (maltosyl-transferring): K8F61_05780.
  Maltose <=> D-Glucose. Maltose + H2O <=> 2 D-Glucose (R00028, EC 3.2.1.20). Catalysed by alpha-glucosidase: K8F61_11860.
  S-Adenosyl-L-homocysteine <=> S-Inosyl-L-homocysteine. S-Adenosyl-L-homocysteine + H2O <=> S-Inosyl-L-homocysteine + Ammonia (R00193, EC 3.5.4.28). Catalysed by 5-methylthioadenosine/S-adenosylhomocysteine deaminase: K8F61_12730.
  Tetrahydrobiopterin <=> 7,8-Dihydrobiopterin. Tetrahydrobiopterin + NADP+ <=> 7,8-Dihydrobiopterin + NADPH + H+ (R11765, EC 1.5.1.3). Catalysed by dihydrofolate reductase: K8F61_06880.
  L-Ornithine <=> L-Proline. L-Ornithine <=> L-Proline + Ammonia (R00671, EC 4.3.1.12). Catalysed by ornithine cyclodeaminase: K8F61_08910.
  Naringenin 7-O-beta-D-glucoside <=> Naringin. Naringin + H2O <=> Naringenin 7-O-beta-D-glucoside + beta-L-Rhamnose (R13064, EC 3.2.1.40). Catalysed by alpha-L-rhamnosidase: K8F61_10755, K8F61_10765.
  Naringenin <=> Naringenin 7-O-beta-D-glucoside. Naringenin 7-O-beta-D-glucoside + H2O <=> Naringenin + beta-D-Glucose (R13081, EC 3.2.1.21). Catalysed by beta-glucosidase: K8F61_09045, K8F61_15305, K8F61_16235; beta-glucosidase: K8F61_00550, K8F61_11835.
  Tyramine <=> 4-Hydroxyphenylacetaldehyde. Tyramine + H2O + Oxygen <=> 4-Hydroxyphenylacetaldehyde + Ammonia + Hydrogen peroxide (R02382, EC 1.4.3.21). Catalysed by primary-amine oxidase: K8F61_06340, K8F61_08415.
  1,3-Diaminopropane <=> 3-Aminopropanal. 1,3-Diaminopropane + Oxygen + H2O <=> 3-Aminopropanal + Ammonia + Hydrogen peroxide (R03139, EC 1.4.3.21). Catalysed by primary-amine oxidase: K8F61_06340, K8F61_08415.
  (S)-4-Hydroxymandelonitrile <=> Dhurrin. Dhurrin + H2O <=> (S)-4-Hydroxymandelonitrile + beta-D-Glucose (R10035, EC 3.2.1.21). Catalysed by beta-glucosidase: K8F61_09045, K8F61_15305, K8F61_16235; beta-glucosidase: K8F61_00550, K8F61_11835.
  Sphinganine 1-phosphate <=> Ethanolamine phosphate. Sphinganine 1-phosphate <=> Ethanolamine phosphate + Hexadecanal (R02464, EC 4.1.2.27). Catalysed by sphinganine-1-phosphate aldolase: K8F61_17885.
  Reduced FMN <=> FMN. Reduced FMN + NADP+ <=> FMN + NADPH + H+ (R05706, EC 1.5.1.38). Catalysed by FMN reductase: K8F61_06980.
  Reduced FMN <=> Prenylated FMNH2. Dimethylallyl phosphate + Reduced FMN <=> Prenylated FMNH2 + Orthophosphate (R11225, EC 2.5.1.129). Catalysed by flavin prenyltransferase: K8F61_12715.
  2-Hydroxyhepta-2,4-dienedioate <=> 2,4-Dihydroxyhept-2-enedioate. 2-Hydroxyhepta-2,4-dienedioate + H2O <=> 2,4-Dihydroxyhept-2-enedioate (R06897, EC 4.2.1.-). Catalysed by 2-oxo-hept-3-ene-1,7-dioate hydratase: K8F61_08675.
  2-Oxohept-3-enedioate <=> 2,4-Dihydroxyhept-2-enedioate. 2-Oxohept-3-enedioate + H2O <=> 2,4-Dihydroxyhept-2-enedioate (R04132, EC 4.2.1.-). Catalysed by 2-oxo-hept-3-ene-1,7-dioate hydratase: K8F61_08675.
  Dopamine <=> 3,4-Dihydroxyphenylacetaldehyde. Dopamine + H2O + Oxygen <=> 3,4-Dihydroxyphenylacetaldehyde + Ammonia + Hydrogen peroxide (R04300, EC 1.4.3.21). Catalysed by primary-amine oxidase: K8F61_06340, K8F61_08415.
  5-Oxoproline <=> L-Glutamate. ATP + 5-Oxoproline + 2 H2O <=> ADP + Orthophosphate + L-Glutamate (R00251, EC 3.5.2.9). Catalysed by 5-oxoprolinase (ATP-hydrolysing) subunit A: K8F61_11815.
  Propanoate <=> Propanoyl-CoA. ATP + Propanoate + CoA <=> AMP + Diphosphate + Propanoyl-CoA (R00925, EC 6.2.1.1). Catalysed by acetyl-CoA synthetase: K8F61_14000, acs.
  Propanoate <=> Propanoyl phosphate. ATP + Propanoate <=> ADP + Propanoyl phosphate (R01353, EC 2.7.2.1). Catalysed by acetate kinase: K8F61_04620.
  D-Tagatose 6-phosphate <=> D-Tagatose 1,6-bisphosphate. D-Tagatose 6-phosphate + ATP <=> D-Tagatose 1,6-bisphosphate + ADP (R03236, EC 2.7.1.11). Catalysed by ATP-dependent phosphofructokinase / diphosphate-dependent phosphofructokinase: K8F61_07100.
  myo-Inositol 4-phosphate <=> myo-Inositol. myo-Inositol 4-phosphate + H2O <=> myo-Inositol + Orthophosphate (R01186, EC 3.1.3.25). Catalysed by myo-inositol-1(or 4)-monophosphatase: K8F61_09690.
  Glycerone <=> Glycerone phosphate. Phosphoenolpyruvate + Glycerone <=> Pyruvate + Glycerone phosphate (R01012, EC 2.7.1.121). Catalysed by phosphoenolpyruvate---glycerone phosphotransferase subunit DhaK: dhaK (K8F61_08610); phosphoenolpyruvate---glycerone phosphotransferase subunit DhaL: dhaL (K8F61_08605).
  Putrescine <=> 4-Aminobutyraldehyde. Putrescine + Oxygen + H2O <=> 4-Aminobutyraldehyde + Ammonia + Hydrogen peroxide (R01151, EC 1.4.3.10). Catalysed by putrescine oxidase: K8F61_09135.
  4-Aminobutyraldehyde <=> 4-Aminobutanoate. 4-Aminobutyraldehyde + NADP+ + H2O <=> 4-Aminobutanoate + NADPH + H+ (R01986, EC 1.2.1.3). Catalysed by aldehyde dehydrogenase (NAD+): K8F61_02860.
  4-Aminobutyraldehyde <=> 4-Aminobutanoate. 4-Aminobutyraldehyde + NAD+ + H2O <=> 4-Aminobutanoate + NADH + H+ (R02549, EC 1.2.1.3). Catalysed by aldehyde dehydrogenase (NAD+): K8F61_02860.
  N-Methylputrescine <=> 1-Methylpyrrolinium. N-Methylputrescine + Oxygen + H+ <=> 1-Methylpyrrolinium + Hydrogen peroxide + Ammonia (R04027, EC 1.4.3.21). Catalysed by primary-amine oxidase: K8F61_06340, K8F61_08415.
  Putrescine <=> N-Acetylputrescine. Acetyl-CoA + Putrescine <=> CoA + N-Acetylputrescine (R01154, EC 2.3.1.57). Catalysed by diamine N-acetyltransferase: K8F61_08870.
  Creatinine <=> Creatine. Creatinine + H2O <=> Creatine (R01884, EC 3.5.2.10). Catalysed by creatinine amidohydrolase: K8F61_07020.
  N-Methylhydantoin <=> N-Carbamoylsarcosine. ATP + N-Methylhydantoin + 2 H2O <=> ADP + Orthophosphate + N-Carbamoylsarcosine (R03187, EC 3.5.2.14). Catalysed by N-methylhydantoinase A: K8F61_14390; N-methylhydantoinase B: K8F61_14395.
  L-Glutamate 5-semialdehyde <=> L-Glutamate. L-Glutamate 5-semialdehyde + NAD+ + H2O <=> L-Glutamate + NADH + H+ (R00245, EC 1.2.1.88). Catalysed by RHH-type transcriptional regulator, proline utilization regulon repressor / proline dehydrogenase / delta 1-pyrroline-5-carboxylate dehydrogenase: K8F61_16080, K8F61_16210.
  UDP-L-arabinose <=> UDP-L-arabinofuranose (R09009, EC 5.4.99.9). Catalysed by UDP-galactopyranose mutase: glf.
  Raffinose <=> Sucrose. Raffinose + H2O <=> D-Galactose + Sucrose (R01103, EC 3.2.1.22). Catalysed by alpha-galactosidase: K8F61_11035; alpha-galactosidase: K8F61_10710.
  Melibiose <=> D-Glucose. Melibiose + H2O <=> D-Galactose + D-Glucose (R01101, EC 3.2.1.22). Catalysed by alpha-galactosidase: K8F61_11035; alpha-galactosidase: K8F61_10710.
  D-Gal alpha 1->6D-Gal alpha 1->6D-Glucose <=> D-Galactose. D-Gal alpha 1->6D-Gal alpha 1->6D-Glucose + H2O <=> D-Galactose + Melibiose (R05549, EC 3.2.1.22). Catalysed by alpha-galactosidase: K8F61_11035; alpha-galactosidase: K8F61_10710.
  Raffinose <=> Stachyose. Stachyose + H2O <=> Raffinose + D-Galactose (R03634, EC 3.2.1.22). Catalysed by alpha-galactosidase: K8F61_11035; alpha-galactosidase: K8F61_10710.
  sn-Glycerol 3-phosphate <=> Glycerol. sn-Glycerol 3-phosphate + H2O <=> Glycerol + Orthophosphate (R00841, EC 3.1.3.21). Catalysed by glycerol-1-phosphatase: K8F61_01875.

The pathway described above: Metabolic pathways - Microbacterium resistens
KEGG pathway mrn01100
